Cardiolipin Biosynthesis CL(18:1(9Z)/18:1(11Z)/20:0/22:1(13Z)) (SMP0081606, PW082622)

Organism: Arabidopsis thaliana
Category: Metabolite Pathway / Metabolic

Description:
Cardiolipin (CL) is an important component of the inner mitochondrial membrane, and it is essential for the optimal function of numerous enzymes that are involved in mitochondrial energy metabolism (Wikipedia). Cardiolipin biosynthesis occurs mainly in the mitochondria. All membrane-localized enzymes are coloured dark green in the image. First, dihydroxyacetone phosphate (or glycerone phosphate) from glycolysis is used by the chloroplastic enzyme glycerol-3-phosphate dehydrogenase [NAD(+)] to synthesize sn-glycerol 3-phosphate. Second, the mitochondrial enzyme glycerol-3-phosphate acyltransferase esterifies an acyl-group to the sn-1 position of sn-glycerol 3-phosphate to form 1-acyl-sn-glycerol 3-phosphate (lysophosphatidic acid or LPA). Third, the enzyme 1-acyl-sn-glycerol-3-phosphate acyltransferase converts LPA into phosphatidic acid (PA or 1,2-diacyl-sn-glycerol 3-phosphate) by esterifying an acyl-group to the sn-2 position of the glycerol backbone. PA is then transferred to the inner mitochondrial membrane to continue cardiolipin synthesis. Fourth, magnesium-dependent phosphatidate cytidylyltransferase catalyzes the conversion of PA into CDP-diacylglycerol. Fifth, CDP-diacylglycerol--glycerol-3-phosphate 3-phosphatidyltransferase synthesizes phosphatidylglycerophosphate (PGP). Sixth, phosphatidylglycerophosphatase and protein-tyrosine phosphatase dephosphorylates PGP to form phosphatidylglycerol (PG). Last, cardiolipin synthase catalyzes the synthesis of cardiolipin by transferring a phosphatidyl group from a second CDP-diacylglycerol to PG. It requires a divalent metal cation cofactor.

Steps:
1. NADH + Dihydroxyacetone phosphate + Hydrogen Ion => NAD + Glycerol 3-phosphate; enzyme: Glycerol-3-phosphate dehydrogenase [NAD(+)], chloroplastic (DHAPRD)
2. Oleoyl-CoA + Glycerol 3-phosphate => Coenzyme A + LPA(18:1(9Z)/0:0); enzyme: glycerol-3-phosphate acyltransferase 1 (GPAT1)
3. LPA(18:1(9Z)/0:0) + cis-Vaccenoyl-CoA => Coenzyme A + PA(18:1(9Z)/18:1(11Z)); enzyme: 1-acyl-sn-glycerol-3-phosphate acyltransferase 3 (LPAT3)
4. Transport: PA(18:1(9Z)/18:1(11Z)) [Mitochondrial Outer Membrane] => PA(18:1(9Z)/18:1(11Z)) [Mitochondrial Inner Membrane]
5. Cytidine triphosphate + PA(18:1(9Z)/18:1(11Z)) => CDP-DG(18:1(9Z)/18:1(11Z)) + Pyrophosphate; enzyme: Phosphatidate cytidylyltransferase 1 (CDS1); EC 2.7.7.41
6. CDP-DG(18:1(9Z)/18:1(11Z)) + Glycerol 3-phosphate => Cytidine monophosphate + PGP(18:1(9Z)/18:1(11Z)); enzyme: CDP-diacylglycerol--glycerol-3-phosphate 3-phosphatidyltransferase 1, chloroplastic (PGP1); EC 2.7.8.5
7. Water + PGP(18:1(9Z)/18:1(11Z)) => PG(18:1(9Z)/18:1(11Z)) + Phosphate; enzyme: Putative dual specificity protein phosphatase DSP8 (AT2G35680)
8. PG(18:1(9Z)/18:1(11Z)) + CDP-DG(20:0/22:1(13Z)) => Cytidine monophosphate + CL(18:1(9Z)/18:1(11Z)/20:0/22:1(13Z)); enzyme: Cardiolipin synthase (CMP-forming), mitochondrial (CLS)

Linked pathways:
Glycolysis via Dihydroxyacetone phosphate

Proteins:
Cardiolipin synthase (CMP-forming), mitochondrial (CLS, Q93YW7); Phosphatidate cytidylyltransferase 1 (CDS1, O04928); 1-acyl-sn-glycerol-3-phosphate acyltransferase 3 (LPAT3, Q9SYC8); Putative dual specificity protein phosphatase DSP8 (AT2G35680, Q9ZQP1); glycerol-3-phosphate acyltransferase 1 (GPAT1, Q9SHJ5); CDP-diacylglycerol--glycerol-3-phosphate 3-phosphatidyltransferase 1, chloroplastic (PGP1, O80952); Glycerol-3-phosphate dehydrogenase [NAD(+)] 1, chloroplastic (DHAPRD, Q9SCX9)

Metabolites:
CDP-DG(18:1(9Z)/18:1(11Z)); CDP-DG(20:0/22:1(13Z)); CL(18:1(9Z)/18:1(11Z)/20:0/22:1(13Z)); Coenzyme A; Cytidine monophosphate; Cytidine triphosphate; Dihydroxyacetone phosphate; Glycerol 3-phosphate; Hydrogen Ion; LPA(18:1(9Z)/0:0); NAD; NADH; Oleoyl-CoA; PA(18:1(9Z)/18:1(11Z)); PG(18:1(9Z)/18:1(11Z)); PGP(18:1(9Z)/18:1(11Z)); Phosphate; Pyrophosphate; Water; cis-Vaccenoyl-CoA

References:
PMID 22409430, PMID 22303259, PMID 9628582, PMID 27862469, PMID 14593172, PMID 12897259, PMID 11130712, PMID 14993207, PMID 9085581, PMID 12068104, PMID 10617197